One subsystem of AGORA2 Cutibacterium acnes HL020PA1, a genome-scale metabolic model of Cutibacterium acnes HL020PA1, version 2.01: 22 reactions and 28 genes.

1. arabinose isomerase, EC 5.3.1.3
   D-Arabinose <=> D-ribulose  (cytosol)

2. D-Ribulokinase, EC 2.7.1.47
   ATP + D-ribulose => ADP + H+ + D-ribulose 5-phosphate(2-)  (cytosol)

3. Ribulose 5-Phosphate 3-Epimerase, EC 5.1.3.1
   D-ribulose 5-phosphate(2-) <=> D-xylulose 5-phosphate(2-)  (cytosol)
   Genes: WP_002516775.1 or HMPREF9563_RS04110

4. D-xylulose-5-phosphate:thiamin diphosphate glycolaldehydetransferase
   H+ + Thiamine diphosphate + D-xylulose 5-phosphate(2-) <=> alpha,beta-Dihydroxyethyl-ThDP + Glyceraldehyde 3-phosphate  (cytosol)
   Genes: WP_002518991.1

5. 2-Deoxy-D-ribose-5-phosphate acetaldehyde-lyase, EC 4.1.2.4
   2-deoxy-D-ribose 5-phosphate(2-) <=> Acetaldehyde + Glyceraldehyde 3-phosphate  (cytosol)
   Genes: HMPREF9563_RS04190 or HMPREF9563_RS07315 or WP_002516666.1

6. 2-dehydro-3-deoxy-D-gluconate-6-phosphate, EC 4.1.2.14
   2-Dehydro-3-deoxy-D-gluconate 6-phosphate <=> Glyceraldehyde 3-phosphate + Pyruvate  (cytosol)
   Genes: 765065.3.191_1.peg or 765065.3.901_1.peg

7. Transaldolase, EC 2.2.1.2
   Glyceraldehyde 3-phosphate + Sedoheptulose 7-phosphate <=> D-Erythrose 4-phosphate + D-Fructose 6-phosphate  (cytosol)
   Genes: 765065.3.109_41.peg

8. Sedoheptulose 1,7-bisphosphate D-glyceraldehyde-3-phosphate-lyase, EC 4.1.2.13
   Sedoheptulose 1,7-bisphosphate <=> Dihydroxyacetone phosphate + D-Erythrose 4-phosphate  (cytosol)
   Genes: HMPREF9563_RS07475 or HMPREF9563_RS07415

9. Transketolase, EC 2.2.1.1
   D-Erythrose 4-phosphate + D-xylulose 5-phosphate(2-) <=> D-Fructose 6-phosphate + Glyceraldehyde 3-phosphate  (cytosol)
   Genes: 765065.3.612_42.peg

10. Transketolase, EC 2.2.1.1
   alpha-D-Ribose 5-phosphate + D-xylulose 5-phosphate(2-) <=> Glyceraldehyde 3-phosphate + Sedoheptulose 7-phosphate  (cytosol)
   Genes: 765065.3.612_42.peg

11. ATPSedoheptulose 7-phosphate 1-phosphotransferase, EC 2.7.1.11
   ATP + Sedoheptulose 7-phosphate => ADP + H+ + Sedoheptulose 1,7-bisphosphate  (cytosol)
   Genes: WP_002519750.1 or WP_011183599.1 or HMPREF9563_RS08925

12. Ribose-5-Phosphate Isomerase, EC 5.3.1.6
   alpha-D-Ribose 5-phosphate <=> D-ribulose 5-phosphate(2-)  (cytosol)
   Genes: 765065.3.2209_40.peg

13. Deoxyribokinase, EC 2.7.1.15
   ATP + 2-deoxy-D-ribose => 2-deoxy-D-ribose 5-phosphate(2-) + ADP + H+  (cytosol)
   Genes: HMPREF9563_RS04175 or WP_002516803.1 or WP_002515739.1 or HMPREF9563_RS08565

14. beta-D-Glucose-6-phosphateNADP+ 1-oxoreductase, EC 1.1.1.49
   beta-D-glucose 6-phosphate + NADP+ <=> 6-phospho-D-glucono-1,5-lactone + H+ + NADPH  (cytosol)
   Genes: 765065.3.2237_46.peg

15. 6-Phosphogluconolactonase, EC 3.1.1.31
   6-phospho-D-glucono-1,5-lactone + H2O => 6-Phospho-D-gluconate + H+  (cytosol)
   Genes: 765065.3.2235_31.peg

16. Phosphogluconate Dehydrogenase, EC 1.1.1.351, 1.1.1.44
   6-Phospho-D-gluconate + NADP+ => CO2 + NADPH + D-ribulose 5-phosphate(2-)  (cytosol)
   Genes: 765065.3.2203_18.peg

17. glucose 6-phosphate dehydrogenase
   D-Glucose 6-phosphate + NADP+ => 6-phospho-D-glucono-1,5-lactone + H+ + NADPH  (cytosol)
   Genes: 765065.3.2237_46.peg

18. ATP:Sedoheptulose 1-Phosphotransferase, EC 2.7.1.3
   Sedoheptulose + ATP <=> Sedoheptulose 1-phosphate + ADP + H+  (cytosol)
   Genes: HMPREF9563_RS05980

19. Ribokinase, EC 2.7.1.15
   ATP + D-ribose => ADP + H+ + alpha-D-Ribose 5-phosphate  (cytosol)
   Genes: WP_002516803.1 or WP_002515739.1 or HMPREF9563_RS08565 or HMPREF9563_RS04175

20. Phosphoribosylpyrophosphate Synthetase, EC 2.7.6.1
   ATP + alpha-D-Ribose 5-phosphate <=> AMP + H+ + 5-Phospho-alpha-D-ribose 1-diphosphate  (cytosol)
   Genes: WP_002513271.1 or HMPREF9563_RS11010

21. L-ribulokinase (L-ribulose), EC 2.7.1.16
   ATP + L-Ribulose => ADP + H+ + L-Ribulose 5-phosphate  (cytosol)
   Genes: WP_002525255.1 or HMPREF9563_RS08315

22. Xylulokinase, EC 2.7.1.17
   ATP + D-xylulose => ADP + H+ + D-xylulose 5-phosphate(2-)  (cytosol)

Genes: HMPREF9563_RS04175, WP_002516803.1, WP_002515739.1, HMPREF9563_RS08565, HMPREF9563_RS04190, HMPREF9563_RS07315, WP_002516666.1, 765065.3.191_1.peg, 765065.3.901_1.peg, HMPREF9563_RS07475, HMPREF9563_RS07415, 765065.3.2237_46.peg, 765065.3.2203_18.peg, HMPREF9563_RS05980, WP_002519750.1, WP_011183599.1, HMPREF9563_RS08925, 765065.3.2235_31.peg, WP_002513271.1, HMPREF9563_RS11010, WP_002525255.1, HMPREF9563_RS08315, WP_002516775.1, HMPREF9563_RS04110, 765065.3.2209_40.peg, 765065.3.109_41.peg, WP_002518991.1, 765065.3.612_42.peg

Subsystem: Pentose phosphate pathway